Amino acid metabolism in Escherichia coli str. K-12 substr. MG1655
Subsystem of iEco1339_MG1655 (cslavenc/allofbiologyateth), a genome-scale metabolic model of Escherichia coli str. K-12 substr. MG1655. It holds 4 reactions and 6 genes.

- Unnamed6 + H2O → L-Methionine + Formate in the cytosol. formylmethionine deformylase, encoded by def [b3287].
- L-Lysine ⇌ Unnamed2 in the cytosol. lysine 2,3-aminomutase, encoded by epmB [b4146].
- H+ + selenate → H2O + selenite in the cytosol. selenate reductase, encoded by ygfK [b2878] and ygfM [b2880] and xdhD [b2881].
- 2-keto-4-methylthiobutyrate + NADH + L-Glutamine + H+ → NAD+ + L-Methionine + L-Glutamate in the cytosol. 2-keto-4-methylthiobutyrate transamination, encoded by alaC [b2379].

Genes: def, epmB, ygfK, ygfM, xdhD, alaC